NAD metabolism in Bacillus cereus BAG2X1 3
Subsystem of AGORA2 Bacillus cereus BAG2X1 3, a genome-scale metabolic model of Bacillus cereus BAG2X1 3, version 2.01. It holds 18 reactions and 29 genes.

1. L-aspartate oxidase (ASPO1), EC 1.4.3.16
   L-aspartate + H2O + O2 → Hydrogen peroxide + Ammonium + Oxaloacetate  (cytosol)
   Genes: WP_001138520.1 or ICY_RS04275

2. L-aspartate oxidase (ASPO5), EC 1.4.3.16
   L-aspartate + Fumarate → H+ + Iminoaspartate + Succinate  (cytosol)

3. quinolinate synthase (QULNS), EC 4.1.99.-
   Dihydroxyacetone phosphate + Iminoaspartate → 2 H2O + phosphate + quinolinate(2-)  (cytosol)
   Genes: 1053181.3.841.peg

4. Nicotinate-Nucleotide Diphosphorylase (Carboxylating) (NNDPR), EC 2.4.2.19
   2 H+ + 5-Phospho-alpha-D-ribose 1-diphosphate + quinolinate(2-) → CO2 + Nicotinate D-ribonucleotide + Diphosphate  (cytosol)
   Genes: 1053181.3.840.peg

5. Nicotinate-Nucleotide Adenylyltransferase (NNATr), EC 2.7.7.1, 2.7.7.18
   ATP + H+ + Nicotinate D-ribonucleotide → Deamino-NAD+ + Diphosphate  (cytosol)
   Genes: 1053181.3.933_4.peg

6. NAD synthase (nh3) (NADS1), EC 6.3.1.5, 6.3.5.1
   ATP + Deamino-NAD+ + Ammonium → AMP + H+ + NAD+ + Diphosphate  (cytosol)
   Genes: 1053181.3.2827.peg

7. Nicotinate-nucleotide dimethylbenzimidazole phosphoribosyltransferase (NNDMBRT), EC 2.4.2.21
   5,6-Dimethylbenzimidazole + Nicotinate D-ribonucleotide → N1-(5-Phospho-alpha-D-ribosyl)-5,6-dimethylbenzimidazole + H+ + Nicotinate  (cytosol)

8. NAPRTase (NAPRT), EC 2.4.2.11
   H+ + Nicotinate + 5-Phospho-alpha-D-ribose 1-diphosphate → Nicotinate D-ribonucleotide + Diphosphate  (cytosol)
   Genes: WP_001110351.1 or ICY_RS03005 or WP_000658366.1 or ICY_RS20305

9. Nicotinate D-Ribonucleotide Phosphohydrolase (NT5C), EC 3.1.3.-, 3.1.3.5
   H2O + Nicotinate D-ribonucleotide → Nicotinate D-ribonucleoside + phosphate  (cytosol)
   Genes: ICY_RS05890

10. nucleotide phosphatase (NP1_r), EC 2.4.2.1
   H+ + Nicotinate + alpha-D-Ribose 1-phosphate ⇌ Nicotinate D-ribonucleoside + phosphate  (cytosol)
   Genes: (ICY_RS05960 or ICY_RS01845 or ICY_RS16240) or (WP_000110708.1 or WP_001078444.1)

11. Nicotinamide-D-Ribonucleotide Amidohydrolase (r0527), EC 3.5.1.42
   H2O + NMN ⇌ Ammonium + Nicotinate D-ribonucleotide  (cytosol)
   Genes: ICY_RS10130 or WP_000346230.1 or ICY_RS09405 or WP_000768735.1 or WP_000859370.1 or ICY_RS11445

12. L-aspartate oxidase (ASPO6), EC 1.4.3.16
   L-aspartate + O2 → Hydrogen peroxide + H+ + Iminoaspartate  (cytosol)
   Genes: 1053181.3.839.peg

13. NAD Kinase (NADK), EC 2.7.1.23
   ATP + NAD+ → ADP + H+ + NADP+  (cytosol)
   Genes: WP_000673191.1 or ICY_RS17570

14. NAD kinase (dTTP) (NADK2), EC 2.7.1.23
   dTTP + NAD+ → dTDP + H+ + NADP+  (cytosol)
   Genes: ICY_RS17570 or WP_000673191.1

15. nicotinamide-nucleotide adenylyltransferase (NMNAT), EC 2.7.7.1, 2.7.7.18
   ATP + H+ + NMN → NAD+ + Diphosphate  (cytosol)
   Genes: ICY_RS05065 or ICY_RS04745

16. NMN phosphatase (NMNPH), EC 3.1.3.2
   ADP + H+ + NMN → ATP + N-Ribosylnicotinamide  (cytosol)
   Genes: ICY_RS07365

17. Purine-Nucleoside Phosphorylase (PNP), EC 2.4.2.-, 2.4.2.1
   phosphate + N-Ribosylnicotinamide ⇌ H+ + Nicotinamide + alpha-D-Ribose 1-phosphate  (cytosol)
   Genes: (ICY_RS05960 or ICY_RS01845 or ICY_RS16240) or ICY_RS05960 or (WP_000110708.1 or WP_001078444.1)

18. nicotinamidase (NNAM), EC 3.5.1.19
   H2O + Nicotinamide → Nicotinate + Ammonium  (cytosol)
   Genes: ICY_RS13100